Lactobacillus acidophilus strain FSI4 (Tjmoutinho/Lactobacillus): Pyrimidine metabolism
Organism: Lactobacillus acidophilus
36 reactions and 36 genes.
The model file names no subsystems; reactions are grouped by the subsystem or pathway that their identifiers have in BiGG, VMH, KEGG or MetaCyc, so a group may be only a fragment of its pathway.

- ATP + CMP + H+ <=> ADP + CDP in the cytosol. ATP:CMP phosphotransferase (EC 2.7.4.14, 2.7.4.25), encoded by 1579_._28_._peg_._943.
- CDP + trdrd => H2O + dCDP + trdox in the cytosol. 2'-Deoxycytidine diphosphate:oxidized-thioredoxin 2'-oxidoreductase (EC 1.17.4.1), encoded by 1579_._28_._peg_._1705 and 1579_._28_._peg_._1706.
- ATP + H+ + dCMP <=> ADP + dCDP in the cytosol. ATP:dCMP phosphotransferase (EC 2.7.4.14, 2.7.4.25), encoded by 1579_._28_._peg_._943.
- NADPH + H+ + trdox <=> NADP + trdrd in the cytosol. NADPH:oxidized-thioredoxin oxidoreductase (EC 1.6.4.5, 1.8.1.9), encoded by 1579_._28_._peg_._1845 or 1579_._28_._peg_._433 or 1579_._28_._peg_._664.
- CTP + trdrd => H2O + dCTP + trdox in the cytosol. 2'-Deoxyuridine 5'-triphosphate:oxydized-thioredoxin 2'-oxidoreductase (EC 1.17.4.2), encoded by 1579_._28_._peg_._158.
- UTP + trdrd => H2O + dUTP + trdox in the cytosol. 2'-Deoxyuridine 5'-triphosphate:oxydized-thioredoxin 2'-oxidoreductase (EC 1.17.4.2), encoded by 1579_._28_._peg_._158.
- H2O + dUTP => PPi + 2 H+ + dUMP in the cytosol. dUTP nucleotidohydrolase (EC 3.6.1.19, 3.6.1.23), encoded by 1579_._28_._peg_._340.
- ATP + Deoxyuridine <=> ADP + H+ + dUMP in the cytosol. ATP:deoxyuridine 5'-phosphotransferase (EC 2.7.1.21), encoded by 1579_._28_._peg_._746.
- ATP + H+ + dUMP <=> ADP + dUDP in the cytosol. ATP:dUMP phosphotransferase (EC 2.7.4.4, 2.7.4.9), encoded by 1579_._28_._peg_._1286.
- 5-10-Methylenetetrahydrofolate + dUMP => dTMP + Dihydrofolate in the cytosol. 5,10-Methylenetetrahydrofolate:dUMP C-methyltransferase (EC 2.1.1.45), encoded by 1579_._28_._peg_._881.
- ATP + Thymidine <=> ADP + H+ + dTMP in the cytosol. ATP:thymidine 5'-phosphotransferase (EC 2.7.1.21), encoded by 1579_._28_._peg_._746.
- ATP + H+ + dTMP <=> ADP + dTDP in the cytosol. ATP:dTMP phosphotransferase (EC 2.7.4.12, 2.7.4.13, 2.7.4.9), encoded by 1579_._28_._peg_._376.
- UDP + trdrd => H2O + dUDP + trdox in the cytosol. 2'-Deoxyuridine 5'-diphosphate:oxidized-thioredoxin 2'-oxidoreductase (EC 1.17.4.1), encoded by 1579_._28_._peg_._1705 and 1579_._28_._peg_._1706.
- H2O + H+ + dCMP => NH3 + dUMP in the cytosol. dCMP aminohydrolase (EC 3.5.4.12), encoded by 1579_._28_._peg_._202.
- PRPP + Orotate => PPi + H+ + Orotidylic acid in the cytosol. Orotidine-5'-phosphate:diphosphate phospho-alpha-D-ribosyl-transferase (EC 2.4.2.10), encoded by 1579_._28_._peg_._1347 or 1579_._28_._peg_._1510.
- H+ + Orotidylic acid => CO2 + UMP in the cytosol. orotidine-5'-phosphate carboxy-lyase (UMP-forming) (EC 4.1.1.23), encoded by 1579_._28_._peg_._1346.
- GTP + Uridine <=> GDP + H+ + UMP in the cytosol. GTP:uridine 5'-phosphotransferase (EC 2.7.1.48), encoded by 1579_._28_._peg_._564.
- ATP + H+ + UMP <=> ADP + UDP in the cytosol. ATP:UMP phosphotransferase (EC 2.7.4.14, 2.7.4.22, 2.7.4.4), encoded by 1579_._28_._peg_._305 or 1579_._28_._peg_._1286.
- ATP + Uridine <=> ADP + H+ + UMP in the cytosol. ATP:uridine 5'-phosphotransferase (EC 2.7.1.48), encoded by 1579_._28_._peg_._564.
- ITP + Uridine <=> H+ + IDP + UMP in the cytosol. ITP:uridine 5'-phosphotransferase (EC 2.7.1.48), encoded by 1579_._28_._peg_._564.
- ITP + Cytidine <=> CMP + H+ + IDP in the cytosol. ITP:cytidine 5'-phosphotransferase (EC 2.7.1.48), encoded by 1579_._28_._peg_._943.
- H2O + S-Dihydroorotate <=> H+ + N-Carbamoyl-L-aspartate in the cytosol. (S)-Dihydroorotate amidohydrolase (EC 3.5.2.3), encoded by 1579_._28_._peg_._1341.
- GTP + Cytidine <=> GDP + CMP + H+ in the cytosol. GTP:cytidine 5'-phosphotransferase (EC 2.7.1.-, 2.7.1.48), encoded by 1579_._28_._peg_._564.
- H2O + 2',3'-Cyclic CMP => H+ + 3'-CMP in the cytosol. 2',3'-Cyclic CMP 3'-nucleotidohydrolase (EC 3.1.4.16), encoded by 1579_._28_._peg_._930.
- H2O + 2',3'-Cyclic UMP => H+ + 3'-UMP in the cytosol. 2',3'-Cyclic UMP 3'-nucleotidohydrolase (EC 3.1.4.16), encoded by 1579_._28_._peg_._930.
- H2O + ATP + L-Glutamine + UTP => ADP + Phosphate + L-Glutamate + CTP + 2 H+ in the cytosol. UTP:L-glutamine amido-ligase (ADP-forming) (EC 6.3.4.2), encoded by 1579_._28_._peg_._225.
- ATP + NH3 + UTP <=> ADP + Phosphate + CTP + 2 H+ in the cytosol. UTP:ammonia ligase(ADP-forming) (EC 6.3.4.2), encoded by 1579_._28_._peg_._225.
- H2O + 2 ATP + L-Glutamine + H2CO3 => 2 ADP + Phosphate + L-Glutamate + 2 H+ + Carbamoylphosphate in the cytosol. hydrogen-carbonate:L-glutamine amido-ligase (ADP-forming, carbamate-phosphorylating) (EC 6.3.5.5), encoded by (1579_._28_._peg_._1123 or 1579_._28_._peg_._1339) and (1579_._28_._peg_._1124 or 1579_._28_._peg_._1340).
- L-Aspartate + Carbamoylphosphate => Phosphate + H+ + N-Carbamoyl-L-aspartate in the cytosol. Carbamoyl-phosphate:L-aspartate carbamoyltransferase (EC 2.1.3.2), encoded by 1579_._28_._peg_._1342.
- ATP + Cytidine <=> ADP + CMP + H+ in the cytosol. ATP:cytidine 5'-phosphotransferase (EC 2.7.1.-, 2.7.1.213, 2.7.1.48), encoded by 1579_._28_._peg_._564.
- UTP + Cytidine <=> UDP + CMP + H+ in the cytosol. UTP:cytidine 5'-phosphotransferase (EC 2.7.1.48), encoded by 1579_._28_._peg_._564.
- H2O + H+ + Deoxycytidine => NH3 + Deoxyuridine in the cytosol. Deoxycytidine aminohydrolase (EC 3.5.4.14, 3.5.4.5), encoded by 1579_._28_._peg_._1293.
- H2O + H+ + Cytidine => NH3 + Uridine in the cytosol. Cytidine aminohydrolase (EC 3.5.4.5), encoded by 1579_._28_._peg_._1293.
- Phosphate + Uridine <=> Uracil + Ribose 1-phosphate in the cytosol. Uridine:phosphate alpha-D-ribosyltransferase (EC 2.4.2.2, 2.4.2.3), encoded by 1579_._28_._peg_._1039 or 1579_._28_._peg_._1041 or 1579_._28_._peg_._1042.
- Uracil + ribose-5-phosphate => H2O + Pseudouridine 5'-phosphate in the cytosol. uracil hydro-lyase (adding D-ribose 5-phosphate;pseudouridine-5'-phosphate-forming) (EC 3.2.-.-, 4.2.1.70), encoded by 1579_._28_._peg_._1125 and 1579_._28_._peg_._772 and 1579_._28_._peg_._940.
- Uracil + PRPP => PPi + H+ + UMP in the cytosol. UMP:diphosphate phospho-alpha-D-ribosyltransferase (EC 2.4.2.9), encoded by (1579_._28_._peg_._1343 or 1579_._28_._peg_._550) and 1579_._28_._peg_._750.